Homo sapiens (matthiaskoenig/cy3sbml): Alanine and Aspartate Metabolism
Organism: Homo sapiens
5 reactions and 5 genes.

1. Aspartate transaminase (ASPTA), EC 2.6.1.1
   2-Oxoglutarate + L-Aspartate ⇌ L-Glutamate + Oxaloacetate  (cytosol)
   Genes: GOT1

2. L-asparaginase (mitochondrial) (ASNNm), EC 3.5.1.1, 3.5.1.38, 3.5.5.4
   L-Asparagine + H2O → L-Aspartate + Ammonium  (mitochondria)
   Genes: ASRGL1

3. Aspartate transaminase (ASPTAm), EC 2.6.1.1
   2-Oxoglutarate + L-Aspartate ⇌ L-Glutamate + Oxaloacetate  (mitochondria)
   Genes: GOT2

4. Argininosuccinate synthase (ARGSS), EC 6.3.4.5
   L-Aspartate + ATP + L-Citrulline → AMP + N(omega)-(L-Arginino)succinate + H+ + Diphosphate  (cytosol)
   Genes: ASS1

5. Argininosuccinate lyase (ARGSL), EC 4.3.2.1
   N(omega)-(L-Arginino)succinate ⇌ L-Arginine + Fumarate  (cytosol)
   Genes: ASL